Naphthalene degradation in Staphylococcus aureus subsp aureus CIG1769
Subsystem of AGORA2 Staphylococcus aureus subsp aureus CIG1769, a genome-scale metabolic model of Staphylococcus aureus subsp aureus CIG1769, version 2.01. It holds 3 reactions and 1 gene.

reaction | equation | compartment | EC | gene rule | PMID
salicylate,NADH:oxygen oxidoreductase | 4-Hydroxymethylsalicylate + 2 proton + Nicotinamide adenine dinucleotide - reduced + O2 → 4-Hydroxymethylcatechol + Carbon dioxide + Water + Nicotinamide adenine dinucleotide | cytosol | 1.14.13.1 | DH39_RS05695 | -
salicylate,NADH:oxygen oxidoreductase | 2 proton + m-Cresotic acid + Nicotinamide adenine dinucleotide - reduced + O2 → 4-Methylcatechol + Carbon dioxide + Water + Nicotinamide adenine dinucleotide | cytosol | 1.14.13.1 | DH39_RS05695 | -
salicylate,NADH:oxygen oxidoreductase | 3-Methylsalicylate + 2 proton + Nicotinamide adenine dinucleotide - reduced + O2 → 3-Methylcatechol + Carbon dioxide + Water + Nicotinamide adenine dinucleotide | cytosol | 1.14.13.1 | DH39_RS05695 | -